Cardiolipin Biosynthesis CL(a-13:0/a-17:0/i-16:0/a-25:0)[rac] (SMP0366373)

Organism: Homo sapiens
Category: Metabolite Pathway / Metabolic

Description:
Cardiolipin (CL) is an important component of the inner mitochondrial membrane where it constitutes about 20% of the total lipid composition. It is essential for the optimal function of numerous enzymes that are involved in mitochondrial energy metabolism (Wikipedia). Cardiolipin biosynthesis occurs mainly in the mitochondria, but there also exists an alternative synthesis route for CDP-diacylglycerol that takes place in the endoplasmic reticulum. This second route may supplement this pathway. All membrane-localized enzymes are coloured dark green in the image. First, dihydroxyacetone phosphate (or glycerone phosphate) from glycolysis is used by the cytosolic enzyme glycerol-3-phosphate dehydrogenase [NAD(+)] to synthesize sn-glycerol 3-phosphate. Second, the mitochondrial outer membrane enzyme glycerol-3-phosphate acyltransferase esterifies an acyl-group to the sn-1 position of sn-glycerol 3-phosphate to form 1-acyl-sn-glycerol 3-phosphate (lysophosphatidic acid or LPA). Third, the enzyme 1-acyl-sn-glycerol-3-phosphate acyltransferase converts LPA into phosphatidic acid (PA or 1,2-diacyl-sn-glycerol 3-phosphate) by esterifying an acyl-group to the sn-2 position of the glycerol backbone. PA is then transferred to the inner mitochondrial membrane to continue cardiolipin synthesis. Fourth, magnesium-dependent phosphatidate cytidylyltransferase catalyzes the conversion of PA into CDP-diacylglycerol. Fifth, CDP-diacylglycerol--glycerol-3-phosphate 3-phosphatidyltransferase synthesizes phosphatidylglycerophosphate (PGP). Sixth, phosphatidylglycerophosphatase and protein-tyrosine phosphatase dephosphorylates PGP to form phosphatidylglycerol (PG). Last, cardiolipin synthase catalyzes the synthesis of cardiolipin by transferring a phosphatidyl group from a second CDP-diacylglycerol to PG. It requires a divalent metal cation cofactor.

Reactions among these elements:
1. Dihydroxyacetone phosphate + NADH => Glycerol 3-phosphate + NAD; enzyme: Glycerol-3-phosphate dehydrogenase [NAD(+)], cytoplasmic (GPD1)
2. Anteisotridecanoyl-CoA + Glycerol 3-phosphate => Coenzyme A + LysoPA(a-13:0/0:0); enzyme: Glycerol-3-phosphate acyltransferase (GPAM)
3. LysoPA(a-13:0/0:0) + Anteisoheptadecanoyl-CoA => PA(a-13:0/a-17:0) + Coenzyme A; enzyme: 1-Acyl-sn-glycerol-3-phosphate acyltransferase epsilon (AGPAT5)
4. Cytidine triphosphate + PA(a-13:0/a-17:0) => Pyrophosphate + CDP-DG(a-13:0/a-17:0); enzyme: Phosphatidate cytidylyltransferase 2 (CDS2)
5. CDP-DG(a-13:0/a-17:0) + Glycerol 3-phosphate => PGP(a-13:0/a-17:0) + Cytidine monophosphate; enzyme: CDP-diacylglycerol--glycerol-3-phosphate 3-phosphatidyltransferase, mitochondrial (PGS1)

Proteins:
Glycerol-3-phosphate dehydrogenase [NAD(+)], cytoplasmic (GPD1, P21695); 1-Acyl-sn-glycerol-3-phosphate acyltransferase epsilon (AGPAT5, Q9NUQ2); Phosphatidate cytidylyltransferase 2 (CDS2, O95674); CDP-diacylglycerol--glycerol-3-phosphate 3-phosphatidyltransferase, mitochondrial (PGS1, Q32NB8); Phosphatidylglycerophosphatase and protein-tyrosine phosphatase 1 (PTPMT1, Q8WUK0); Cardiolipin synthase (CRLS1, Q9UJA2); Glycerol-3-phosphate acyltransferase

Genes in the diagram:
GPAM

Metabolites:
Anteisoheptadecanoyl-CoA; Anteisotridecanoyl-CoA; CDP-DG(a-13:0/a-17:0); CDP-DG(i-16:0/a-25:0); Coenzyme A; Cytidine monophosphate; Cytidine triphosphate; Dihydroxyacetone phosphate; Glycerol 3-phosphate; Hydrogen Ion; LysoPA(a-13:0/0:0); NAD; NADH; PA(a-13:0/a-17:0); PG(16:0/16:0); PGP(a-13:0/a-17:0); Phosphate; Pyrophosphate; Water

References:
PMID 16678169, PMID 21173190, PMID 22409430, PMID 16460752, PMID 24549054, PMID 7772607, PMID 14702039, PMID 17974005